1267754.3 (emmamglass/PATHGENN): Alanine, aspartate and glutamate metabolism
Organism: Corynebacterium urealyticum DSM 7111
19 reactions and 27 genes.
The model file names no subsystems; reactions are grouped by the subsystem or pathway that their identifiers have in BiGG, VMH, KEGG or MetaCyc, so a group may be only a fragment of its pathway.
Identifiers like cua:CU7111_1455 are KEGG genes, often of other species, which seem to stand in for this genome's matching genes.

1. (S)-1-Pyrroline-5-Carboxylate:Nadp+ Oxidoreductase (rxn33563_c), EC 1.5.1.12
   NADP + 1-Pyrroline-5-carboxylate + 2 H2O <-> NADPH + L-Glutamate + H+  (cytosol)
   Genes: cua:CU7111_1455

2. 1-Pyrroline-5-Carboxylate Dehydrogenase (rxn32901_c), EC 1.5.1.12
   NAD + 2 H2O + 1-Pyrroline-5-carboxylate <-> NADH + L-Glutamate + H+  (cytosol)
   Genes: cua:CU7111_1455

3. ALT (rxn38029_c), EC 2.6.1.2
   2-Oxoglutarate + L-Alanine <-> Pyruvate + L-Glutamate  (cytosol)
   Genes: lrn:CMV25_06685 or cur:cu1835

4. Alanine--Glyoxylate Aminotransferase (rxn32557_c), EC 2.6.1.44
   L-Alanine + Glyoxalate <-> Pyruvate + Glycine  (cytosol)
   Genes: melm:C7H73_00375

5. Glucosamine--Fructose-6-Phosphate Aminotransferase (Isomerizing) (rxn32371_c), EC 2.6.1.16
   L-Glutamine + D-fructose-6-phosphate <-> D-Glucosamine phosphate + L-Glutamate  (cytosol)
   Genes: cua:CU7111_0381

6. GOGAT (rxn27889_c), EC 1.4.1.13
   NADP + 2 L-Glutamate <-> NADPH + 2-Oxoglutarate + L-Glutamine + H+  (cytosol)
   Genes: rter:IDM49_06890

7. 2-Oxoglutaramate amidohydrolase (rxn31885_c), EC 3.5.1.-, 3.5.1.111, 3.5.1.3
   2-Oxoglutaramate + H2O <-> NH3 + 2-Oxoglutarate  (cytosol)
   Genes: slp:Slip_1765 or hgn:E6W36_08880

8. Glutamate Dehydrogenase 2 (rxn27887_c), EC 1.4.1.3, 1.4.1.4
   H2O + NADP + L-Glutamate <-> NADPH + NH3 + 2-Oxoglutarate + H+  (cytosol)
   Genes: rter:IDM49_06890 or cua:CU7111_0787

9. AS (rxn38046_c), EC 6.3.5.4
   H2O + ATP + L-Aspartate + L-Glutamine -> L-Asparagine + PPi + AMP + L-Glutamate + 2 H+  (cytosol)
   Genes: cua:CU7111_1222

10. Glutamate-Ammonia Ligase (rxn19836_c), EC 6.3.1.2
   ATP + NH3 + L-Glutamate -> ADP + Phosphate + L-Glutamine + H+  (cytosol)
   Genes: cua:CU7111_1260 or cua:CU7111_1237 or cua:CU7111_1275

11. GLUN (rxn30680_c), EC 3.5.1.2, 3.5.1.38, 6.3.5.4
   H2O + L-Glutamine -> NH3 + L-Glutamate  (cytosol)
   Genes: haxi:HAALTHF_04080n or cur:cu1153 or cua:CU7111_0952 or cua:CU7111_0953

12. ASNN (rxn30618_c), EC 3.5.1.1, 3.5.1.38
   H2O + L-Asparagine -> NH3 + L-Aspartate  (cytosol)
   Genes: cur:cu0070

13. L-Aspartate ammonia-lyase (rxn00347_c), EC 3.5.1.38, 4.3.1.1
   L-Aspartate <-> NH3 + Fumarate  (cytosol)
   Genes: cua:CU7111_1018 or nev:NTE_00759

14. 2-(Nomega-L-arginino)succinate arginine-lyase (fumarate-forming) (rxn27716_c), EC 4.3.2.1
   L-Argininosuccinate <-> L-Arginine + Fumarate  (cytosol)
   Genes: cur:cu1110

15. ARGSS (rxn27717_c), EC 6.3.4.5
   Citrulline + ATP + L-Aspartate -> L-Argininosuccinate + PPi + AMP + 2 H+  (cytosol)
   Genes: cur:cu1111

16. L-ASPARTATE-OXIDASE-RXN (rxn32053_c), EC 1.4.3.16, 1.4.3.2
   H2O + O2 + L-Aspartate -> NH3 + H2O2 + Oxaloacetate  (cytosol)
   Genes: cur:cu0074

17. 2-Oxosuccinamate amidohydrolase (rxn24177_c), EC 3.5.1.-, 3.5.1.3
   2-Oxosuccinamate + H2O <-> NH3 + Oxaloacetate  (cytosol)
   Genes: slp:Slip_1765 or hgn:E6W36_08880

18. Succinate-Semialdehyde Dehydrogenase (Nad(P)+) (rxn32195_c), EC 1.2.1.16, 1.2.1.79
   4-Oxobutanoate + H2O + NADP <-> Succinate + NADPH + 2 H+  (cytosol)
   Genes: cua:CU7111_1459 or metl:U737_16975 or cua:CU7111_0573 or cur:cu1756

19. Succinate-semialdehyde dehydrogenase (rxn31894_c), EC 1.2.1.16, 1.2.1.24
   H2O + NAD + 4-Oxobutanoate <-> NADH + Succinate + 2 H+  (cytosol)
   Genes: cua:CU7111_1459 or metl:U737_16975 or cua:CU7111_0573 or cur:cu1756